# Cardiolipin Biosynthesis CL(22:6(4Z,7Z,10Z,13Z,16Z,19Z)/22:6(4Z,7Z,10Z,13Z,16Z,19Z)/22:6(4Z,7Z,10Z,13Z,16Z,19Z)/16:0) (SMP0344993)

Organism: Mus musculus
Category: Metabolite Pathway / Metabolic

## Description
Cardiolipin (CL) is an important component of the inner mitochondrial membrane where it constitutes about 20% of the total lipid composition. It is essential for the optimal function of numerous enzymes that are involved in mitochondrial energy metabolism (Wikipedia). Cardiolipin biosynthesis occurs mainly in the mitochondria, but there also exists an alternative synthesis route for CDP-diacylglycerol that takes place in the endoplasmic reticulum. This second route may supplement this pathway. All membrane-localized enzymes are coloured dark green in the image. First, dihydroxyacetone phosphate (or glycerone phosphate) from glycolysis is used by the cytosolic enzyme glycerol-3-phosphate dehydrogenase [NAD(+)] to synthesize sn-glycerol 3-phosphate. Second, the mitochondrial outer membrane enzyme glycerol-3-phosphate acyltransferase esterifies an acyl-group to the sn-1 position of sn-glycerol 3-phosphate to form 1-acyl-sn-glycerol 3-phosphate (lysophosphatidic acid or LPA). Third, the enzyme 1-acyl-sn-glycerol-3-phosphate acyltransferase converts LPA into phosphatidic acid (PA or 1,2-diacyl-sn-glycerol 3-phosphate) by esterifying an acyl-group to the sn-2 position of the glycerol backbone. PA is then transferred to the inner mitochondrial membrane to continue cardiolipin synthesis. Fourth, magnesium-dependent phosphatidate cytidylyltransferase catalyzes the conversion of PA into CDP-diacylglycerol. Fifth, CDP-diacylglycerol--glycerol-3-phosphate 3-phosphatidyltransferase synthesizes phosphatidylglycerophosphate (PGP). Sixth, phosphatidylglycerophosphatase and protein-tyrosine phosphatase dephosphorylates PGP to form phosphatidylglycerol (PG). Last, cardiolipin synthase catalyzes the synthesis of cardiolipin by transferring a phosphatidyl group from a second CDP-diacylglycerol to PG. It requires a divalent metal cation cofactor.

## References
PMID 3027100, PMID 3755721, PMID 3015943, PMID 1721057, PMID 16682971, PMID 16141072